Pathway: beta-Lactam resistance - Alteromonas sp. RKMC-009
KEGG pathway alr01501
Organism: Alteromonas sp. RKMC-009 (Prokaryotes > Bacteria > other Gammaproteobacteria > Alteromonas)
Projected from a reference pathway through KEGG orthologs, so not all of it need apply to this organism.
Class: Human Diseases > Drug resistance: antimicrobial

[Interactions and regulation (reference wiring, genes placed by orthology)]
* DS731_20110 [nagZ] indirectly inhibits DS731_14415 [blaI].
* DS731_02050 [nalD] represses expression of DS731_02055 [acrA] group (DS731_02055 [acrA], DS731_03865 [acrA], DS731_17895 [acrA], DS731_16645 [acrA], DS731_11780 [acrA]), DS731_02060 [acrB]/DS731_03870 [acrB]/DS731_17900 [acrB] and DS731_18670 [oprM]/DS731_17905 [oprM]/DS731_16655 [oprM].
* DS731_01415 [adeS] indirectly activates DS731_01425 [adeA] and DS731_01430 [adeB].
* DS731_20530 [ampC] inhibits beta-Lactam antibiotics.
* beta-Lactam antibiotics inhibits DS731_18775 [mrcA], mrdA, DS731_15655 [ftsI] and the complex of DS731_02060 [acrB] group (DS731_02060 [acrB], DS731_03870 [acrB], DS731_17900 [acrB], DS731_01430 [adeB]) + DS731_03865 [acrA] group (DS731_02055 [acrA], DS731_03865 [acrA], DS731_17895 [acrA], DS731_16645 [acrA], DS731_11780 [acrA], DS731_01425 [adeA]) + tolC group (tolC, DS731_18670 [oprM], DS731_17905 [oprM], DS731_16655 [oprM]).
* beta-Lactam antibiotics indirectly activates DS731_03485 [ampG].
* beta-Lactam antibiotics activates DS731_14420 [blaR1].
* DS731_14420 [blaR1] inhibits DS731_14415 [blaI].
* DS731_03485 [ampG] indirectly activates DS731_20110 [nagZ].
* bla/DS731_16940 [bla2] inhibits beta-Lactam antibiotics.
* DS731_01420 [adeR] indirectly activates DS731_01425 [adeA] and DS731_01430 [adeB].

[Genes]
* DS731_03485: MFS transporter [K08218]
* DS731_20110: glycoside hydrolase family 3 protein [K01207; EC 3.2.1.52]
* DS731_20530: class A beta-lactamase-related serine hydrolase [K01467; EC 3.5.2.6]
* DS731_14420: M56 family peptidase [K02172]
* DS731_14415: BlaI/MecI/CopY family transcriptional regulator [K02171]
* DS731_02050: TetR family transcriptional regulator [K18135]
* DS731_02055: efflux RND transporter periplasmic adaptor subunit [K03585]
* DS731_03865: efflux RND transporter periplasmic adaptor subunit [K03585]
* DS731_17895: efflux RND transporter periplasmic adaptor subunit [K03585]
* DS731_16645: efflux RND transporter periplasmic adaptor subunit [K03585]
* DS731_11780: efflux RND transporter periplasmic adaptor subunit [K03585]
* DS731_02060: efflux RND transporter permease subunit [K18138]
* DS731_03870: efflux RND transporter permease subunit [K18138]
* DS731_17900: efflux RND transporter permease subunit [K18138]
* DS731_18670: TolC family protein [K18139]
* DS731_17905: efflux transporter outer membrane subunit [K18139]
* DS731_16655: TolC family protein [K18139]
* DS731_01415: HAMP domain-containing histidine kinase [K18143; EC 2.7.13.3]
* DS731_01420: response regulator transcription factor [K18144]
* DS731_01425: efflux RND transporter periplasmic adaptor subunit [K18145]
* DS731_01430: multidrug efflux RND transporter permease subunit [K18146]
* tolC (DS731_03540): outer membrane channel protein TolC [K12340]
* DS731_18775: PBP1A family penicillin-binding protein [K05366; EC 2.4.99.28, 3.4.16.4]
* mrdA (DS731_09720): penicillin-binding protein 2 [K05515; EC 3.4.16.4]
* DS731_15655: peptidoglycan glycosyltransferase FtsI [K03587; EC 3.4.16.4]
* bla (DS731_16290): subclass B1 metallo-beta-lactamase [K17837; EC 3.5.2.6]
* DS731_16940: MBL fold metallo-hydrolase [K17837; EC 3.5.2.6]

[Modules complete in this genome]
* Multidrug resistance, efflux pump AdeABC (M00649)
